One subsystem of AGORA2 Klebsiella pneumoniae ATCC 25955, a genome-scale metabolic model of Klebsiella pneumoniae ATCC 25955, version 2.01: 47 reactions and 101 genes.
Reactions are grouped by the subsystem they have in other AGORA2 strains.

1. 1-Pyrroline-4-hydroxy-2-carboxylate aminohydrolase (decyclizing), EC 3.5.4.22
   1-Pyrroline-4-hydroxy-2-carboxylate + H2O + H+ <=> 2,5-Dioxopentanoate + Ammonium  (cytoplasm)
   Genes: K685_RS0121090
   MetaNetX MNXR93752

2. trans-4-Hydroxy-L-proline 2-epimerase, EC 5.1.1.8
   trans-4-hydroxy-L-proline <=> cis-4-Hydroxy-D-proline  (cytoplasm)
   Genes: WP_002912648.1
   MetaNetX MNXR85052

3. 5-deoxyadenosine nuclosidase
   5-Deoxyadenosine + H2O => 5-deoxyribose + Adenine  (cytoplasm)

4. acetylglutamate kinase, EC 2.7.2.8
   N-acetyl-L-glutamate(2-) + ATP => N-acetyl-L-gamma-glutamyl phosphate(3-) + ADP  (cytoplasm)
   Genes: WP_004181638.1 or K685_RS0110955 or K685_RS0110955 or WP_004181638.1
   MetaNetX MNXR382

5. N-acetylornithine carbamoyltransferase, EC 2.1.3.9
   N(2)-acetyl-L-ornithine + Carbamoyl phosphate => N-Acetyl-L-citrulline + phosphate  (cytoplasm)
   Genes: WP_002895753.1 or WP_004178953.1 or WP_004149269.1 or WP_002895757.1 or K685_RS0102695 or WP_038806933.1
   MetaNetX MNXR8742

6. Trans-aconitate methyltransferase, EC 2.1.1.144
   trans-Aconitate + S-Adenosyl-L-methionine => E-3-carboxy-2-pentenedioate 6-methyl ester + S-Adenosyl-L-homocysteine  (cytoplasm)
   Genes: WP_004176221.1 or K685_RS0122905
   MetaNetX MNXR441

7. S-Adenosyl-L-methionine:[myelin-basic-protein]-arginine N-omega methyltransferase
   S-Adenosyl-L-methionine + [Myeline basic protein] L-arginine <=> S-Adenosyl-L-homocysteine + H+ + [Myeline basic protein] N(omega)-methyl-L-arginine  (cytoplasm)
   Genes: WP_015959249.1 or WP_004142270.1

8. acetylornithine transaminase, EC 2.6.1.11
   N(2)-acetyl-L-ornithine + 2-Oxoglutarate <=> 2-acetamido-5-oxopentanoate + L-glutamate  (cytoplasm)
   Genes: K685_RS0108405
   MetaNetX MNXR30610

9. glutamate 5-kinase, EC 2.7.2.11
   ATP + L-glutamate => ADP + L-Glutamate 5-phosphate  (cytoplasm)
   Genes: K685_RS0121545 or WP_004144574.1 or K685_RS0117390
   MetaNetX MNXR32778

10. Glutamate-5-semialdehyde dehydrogenase, reversible, EC 1.2.1.41
   L-Glutamate 5-phosphate + H+ + NADPH <=> L-Glutamate 5-semialdehyde + NADP+ + phosphate  (cytoplasm)
   Genes: K685_RS0121550
   MetaNetX MNXR2454

11. Adenosylmethionine Decarboxylase, EC 4.1.1.50
   S-Adenosyl-L-methionine + H+ => S-Adenosylmethioninamine + CO2  (cytoplasm)
   Genes: K685_RS0105655
   Rhea 15984; KEGG R00178; MetaNetX MNXR95455

12. allophanate hydrolase, EC 3.5.1.54
   Allophanate + H2O + 3 H+ => 2 CO2 + 2 Ammonium  (cytoplasm)
   Genes: K685_RS0118600 and K685_RS0118595
   MetaNetX MNXR81667

13. amidase, EC 3.5.1.4
   4-Guanidinobutanamide + H2O => 4-Guanidinobutanoate + Ammonium  (cytoplasm)
   Genes: K685_RS0118265 or K685_RS0121795
   MetaNetX MNXR81677

14. 4-Guanidinobutanoate amidinohydrolase
   4-Guanidinobutanoate + H2O <=> 4-Aminobutanoate + Urea  (cytoplasm)
   Genes: K685_RS0100535 or K685_RS0108375 or WP_004191372.1 or K685_RS0118125 or WP_004174045.1

15. L-Arginine:glycine amidinotransferase
   4-Aminobutanoate + L-arginine <=> 4-Guanidinobutanoate + Ornithine  (cytoplasm)
   Genes: K685_RS0110985 or K685_RS0102700 or WP_004147958.1 or K685_RS0107220 or WP_002887897.1 or K685_RS0106295 or WP_002913732.1

16. urease, EC 3.5.1.5
   H2O + 2 H+ + Urea => CO2 + 2 Ammonium  (cytoplasm)
   Genes: (K685_RS0103650 and K685_RS0103655 and K685_RS0103660) or ((WP_004215466.1 or K685_RS0103665) and (K685_RS0103645 or WP_004174349.1) and (WP_016532672.1 or K685_RS0103670) and (K685_RS0103675 or WP_002916877.1))
   MetaNetX MNXR84402

17. amidase, EC 3.5.1.4
   H2O + 2-Phenylacetamide => Ammonium + phenylacetate  (cytoplasm)
   Genes: K685_RS0118265 or K685_RS0121795
   MetaNetX MNXR81678

18. amidase, EC 3.5.1.4
   Acetamide + H2O => Acetate + Ammonium  (cytoplasm)
   Genes: K685_RS0118265 or K685_RS0121795
   MetaNetX MNXR81680

19. amidase, EC 3.5.1.4
   Acrylamide + H2O => acrylate + Ammonium  (cytoplasm)
   Genes: K685_RS0121795 or K685_RS0118265
   MetaNetX MNXR81681

20. arginine decarboxylase, EC 4.1.1.19
   L-arginine + H+ => agmatinium(2+) + CO2  (cytoplasm)
   Genes: K685_RS0110820 or WP_004149805.1
   MetaNetX MNXR778

21. agmatinase, EC 3.5.3.11
   agmatinium(2+) + H2O => Putrescine + Urea  (cytoplasm)
   Genes: WP_004151024.1 or WP_002916572.1 or K685_RS0110825
   MetaNetX MNXR558

22. Spermidine:putrescine 4-aminobutyltransferase
   Putrescine + Spermidine <=> trimethylenediaminium + Homospermidine  (cytoplasm)
   Genes: WP_004150388.1 or K685_RS0111030

23. Putrescine:putrescine 4-aminobutyltransferase (ammonia-forming)
   2 Putrescine <=> Homospermidine + Ammonium  (cytoplasm)
   Genes: K685_RS0111030 or WP_004150388.1

24. Putrescine Transaminase, EC 2.6.1.29
   2-Oxoglutarate + Putrescine => 4-Aminobutanal + L-glutamate  (cytoplasm)
   Genes: K685_RS0103845
   MetaNetX MNXR32288

25. Arginine racemase
   L-arginine <=> D-arginine  (cytoplasm)
   Genes: K685_RS0108870 or K685_RS0115305

26. Arginine succinyltransferase, EC 2.3.1.109
   L-arginine + Succinyl-CoA => CoA + H+ + N2-Succinyl-L-arginine  (cytoplasm)
   Genes: WP_002902981.1 or WP_021441586.1 or K685_RS0119300 or K685_RS0120325
   MetaNetX MNXR879

27. Succinylarginine dihydrolase, EC 2.6.1.69
   2 H2O + 2 H+ + N2-Succinyl-L-arginine => CO2 + 2 Ammonium + N2-Succinyl-L-ornithine  (cytoplasm)
   Genes: WP_004190366.1 or K685_RS0119310 or WP_004892826.1 or K685_RS0120335
   MetaNetX MNXR84149

28. Succinylornithine transaminase, EC 2.6.1.81
   2-Oxoglutarate + N2-Succinyl-L-ornithine => L-glutamate + N2-Succinyl-L-glutamate 5-semialdehyde  (cytoplasm)
   Genes: K685_RS0120320 or K685_RS0119295
   MetaNetX MNXR32423

29. Succinylglutamic semialdehyde dehydrogenase, EC 1.2.1.71
   H2O + NAD+ + N2-Succinyl-L-glutamate 5-semialdehyde => 2 H+ + NADH + N2-Succinyl-L-glutamate  (cytoplasm)
   Genes: K685_RS0120330 or K685_RS0119305
   MetaNetX MNXR4831

30. Succinylglutamate desuccinylase, EC 3.5.1.96
   H2O + N2-Succinyl-L-glutamate => L-glutamate + Succinate  (cytoplasm)
   Genes: K685_RS0119315 or K685_RS0120340 or WP_038806993.1 or WP_021441588.1 or K685_RS0120340 or K685_RS0119315 or WP_021441588.1 or WP_038806993.1
   MetaNetX MNXR32394

31. Creatinine iminohydrolase
   creatinine + H2O + H+ <=> N-Methylhydantoin + Ammonium  (cytoplasm)
   Genes: K685_RS0119600 or WP_032429421.1

32. L-Erythro-4-Hydroxyglutamate:2-Oxoglutarate Aminotransferase, EC 2.6.1.1
   2-Oxoglutarate + erythro-4-hydroxy-L-glutamate(1-) => 4-hydroxy-2-oxoglutarate(2-) + L-glutamate  (cytoplasm)
   Genes: K685_RS0120725 or K685_RS0117780 or K685_RS0120035 or K685_RS0117775 or K685_RS0113385
   MetaNetX MNXR33771

33. 2-dehydro-3-deoxy-phosphogluconate aldolase, EC 4.1.2.14
   4-hydroxy-2-oxoglutarate(2-) <=> glyoxylate + Pyruvate  (cytoplasm)
   Genes: ((K685_RS0112520 or K685_RS0116990) and K685_RS0116990) or K685_RS0112520 or K685_RS0116990
   MetaNetX MNXR1487

34. gamma-glutamyl-gamma aminobutyric acid dehydrogenase, EC 1.2.1.-
   gamma-glutamyl-gamma-butyraldehyde + H2O + NADP+ <=> gamma-glutamyl-gamma aminobutyric acid + 2 H+ + NADPH  (cytoplasm)
   Genes: K685_RS0113080 or WP_004199947.1 or WP_002913227.1 or WP_002920570.1 or K685_RS0108120 or K685_RS0123555
   MetaNetX MNXR2598

35. Gamma-glutamyl-gamma aminobutyric acid dehydrogenase, NAD, EC 1.2.1.-
   gamma-glutamyl-gamma-butyraldehyde + H2O + NAD+ <=> gamma-glutamyl-gamma aminobutyric acid + 2 H+ + NADH  (cytoplasm)
   Genes: K685_RS0113080 or K685_RS0108120 or K685_RS0123555 or WP_002920570.1 or WP_004199947.1 or WP_002913227.1
   MetaNetX MNXR85589

36. methylthioadenosine nucleosidase, EC 3.2.2.16
   5-Methylthioadenosine + H2O => 5-Methylthio-D-ribose + Adenine  (cytoplasm)
   Genes: K685_RS0105390 and K685_RS0105390
   MetaNetX MNXR3638

37. 5-methylthioribose kinase, EC 2.7.1.100
   5-Methylthio-D-ribose + ATP => 5-Methylthio-5-deoxy-D-ribose 1-phosphate + ADP + H+  (cytoplasm)
   Genes: K685_RS0118095 or WP_038806944.1
   MetaNetX MNXR3651

38. 5-Methylthioribose-1-Phosphate Isomerase, EC 5.3.1.23
   5-Methylthio-5-deoxy-D-ribose 1-phosphate <=> 5-Methylthio-5-deoxy-D-ribulose 1-phosphate  (cytoplasm)
   Genes: K685_RS0118100
   Rhea 19992; KEGG R04420; MetaNetX MNXR101759

39. 5-Methylthio-5-Deoxy-D-Ribulose 1-Phosphate Dehydratase, EC 4.2.1.109
   5-Methylthio-5-deoxy-D-ribulose 1-phosphate => 2,3-diketo-5-methylthio-1-phosphopentane + H2O  (cytoplasm)
   Genes: K685_RS0118140
   Rhea 15552; KEGG R07392; MetaNetX MNXR101445

40. L-ProlineNADP+ 5-oxidoreductase, EC 1.5.1.2
   NADP+ + L-proline <=> 1-Pyrroline-5-carboxylate + 2 H+ + NADPH  (cytoplasm)
   Genes: K685_RS0121285 or WP_004177276.1
   MetaNetX MNXR7299

41. L-ProlineNAD+ 5-Oxidoreductase, EC 1.5.1.2, 1.5.99.8
   NAD+ + L-proline => 1-Pyrroline-5-carboxylate + 2 H+ + NADH  (cytoplasm)
   Genes: K685_RS0121285 or WP_004177276.1
   Rhea 14108; KEGG R01248; MetaNetX MNXR102303

42. Proline Dehydrogenase, EC 1.5.-.-, 1.5.99.8
   FAD + L-proline => 1-Pyrroline-5-carboxylate + FADH2 + H+  (cytoplasm)
   Genes: K685_RS27815 or K685_RS0112960
   KEGG R10507; MetaNetX MNXR103187

43. Proline dehydrogenase (trans-4-Hydroxy-L-proline), EC 1.5.99.8
   trans-4-hydroxy-L-proline + FAD <=> L-1-Pyrroline-3-hydroxy-5-carboxylate + FADH2 + H+  (cytoplasm)
   Genes: K685_RS0112960 or K685_RS27815
   MetaNetX MNXR85051

44. Glutathionylspermidine amidase, EC 3.5.1.78
   Glutathionylspermidine + H2O => Reduced glutathione + Spermidine  (cytoplasm)
   Genes: K685_RS0103385 or K685_RS0106660
   MetaNetX MNXR2822

45. Glutathionylspermidine synthetase, EC 6.3.1.8
   ATP + Reduced glutathione + Spermidine => ADP + Glutathionylspermidine + H+ + phosphate  (cytoplasm)
   Genes: K685_RS0103385
   MetaNetX MNXR2823

46. Spermidine acetyltransferase, EC 2.3.1.57
   Acetyl-CoA + Spermidine => N(1)-acetylspermidinium(2+) + CoA + H+  (cytoplasm)
   Genes: WP_002903719.1 or K685_RS0109955
   MetaNetX MNXR104491

47. Spermidine acetyltransferase (N8), EC 2.3.1.57, 2.6.1.29
   Acetyl-CoA + Spermidine => CoA + H+ + N(8)-acetylspermidinium(2+)  (cytoplasm)
   Genes: WP_002903719.1 or K685_RS0109955
   MetaNetX MNXR104492

Genes: K685_RS0121090, K685_RS0100535, K685_RS0108375, WP_004191372.1, K685_RS0118125, WP_004174045.1, WP_002912648.1, WP_004181638.1, K685_RS0110955, WP_002895753.1, WP_004178953.1, WP_004149269.1, WP_002895757.1, K685_RS0102695, WP_038806933.1, WP_004176221.1, K685_RS0122905, K685_RS0108405, K685_RS0105655, WP_004151024.1, WP_002916572.1, K685_RS0110825, K685_RS0118600, K685_RS0118595, K685_RS0118265, K685_RS0121795, K685_RS0110985, K685_RS0102700, WP_004147958.1, K685_RS0107220, WP_002887897.1, K685_RS0106295, WP_002913732.1, K685_RS0110820, WP_004149805.1, K685_RS0108870, K685_RS0115305, WP_002902981.1, WP_021441586.1, K685_RS0119300, K685_RS0120325, K685_RS0119600, WP_032429421.1, K685_RS0112520, K685_RS0116990, K685_RS0120725, K685_RS0117780, K685_RS0120035, K685_RS0117775, K685_RS0113385, K685_RS0121550, K685_RS0113080, WP_004199947.1, WP_002913227.1, WP_002920570.1, K685_RS0108120, K685_RS0123555, K685_RS0121545, WP_004144574.1, K685_RS0117390, K685_RS0103385, K685_RS0106660, WP_015959249.1, WP_004142270.1, K685_RS0118140, K685_RS0105390, K685_RS0118100, K685_RS0118095, WP_038806944.1, K685_RS0121285, WP_004177276.1, K685_RS27815, K685_RS0112960, WP_004150388.1, K685_RS0111030, K685_RS0103845, WP_004190366.1, K685_RS0119310, WP_004892826.1, K685_RS0120335, K685_RS0119315, K685_RS0120340, WP_038806993.1, WP_021441588.1, K685_RS0120330, K685_RS0119305, K685_RS0120320, K685_RS0119295, WP_002903719.1, K685_RS0109955, K685_RS0103650, K685_RS0103655, K685_RS0103660, WP_004215466.1, K685_RS0103665, K685_RS0103645, WP_004174349.1, WP_016532672.1, K685_RS0103670, K685_RS0103675, WP_002916877.1

Subsystem: Arginine and proline metabolism